C_symbiosum (DriesClose/Validation-PaRMMoSaHN): genome-scale metabolic model of an organism or community that the file does not name
File C_symbiosum_gapseq_an-draft.xml in the GitHub repository DriesClose/Validation-PaRMMoSaHN.
gapseq version: 1.4.0; Sequence DB md5sum: 954ab58 (2024-11-06, Bacteria)

The model has 1963 reactions, 1803 metabolites and 725 genes. Metabolites by compartment: cytosol 1622, extracellular space 164, periplasm 17.

Subsystems (reactions, genes):
- Reactions with no subsystem: 234, 125
- Exchange and demand reactions: 165, 0
- oleate beta-oxidation: 103, 15
- palmitate biosynthesis II (type II fatty acid synthase): 95, 12
- stearate biosynthesis II (bacteria and plants): 95, 12
- PWY-8279: 86, 12
- phytol degradation: 82, 12
- fatty acid salvage: 81, 10
- stearate biosynthesis IV: 81, 11
- valproate beta-oxidation: 66, 15
- anteiso-branched-chain fatty acid biosynthesis: 66, 15
- odd iso-branched-chain fatty acid biosynthesis: 66, 15
- even iso-branched-chain fatty acid biosynthesis: 66, 15
- sphingosine and sphingosine-1-phosphate metabolism: 65, 8
- 2-methyl-branched fatty acid beta-oxidation: 65, 15
- mycolate biosynthesis: 65, 15
- platensimycin biosynthesis: 62, 12
- palmitoleate biosynthesis I (from (5Z)-dodec-5-enoate): 62, 12
- fatty acid elongation -- saturated: 61, 10
- serotonin degradation: 60, 7
- noradrenaline and adrenaline degradation: 60, 7
- fatty acid beta-oxidation I: 60, 10
- fatty acid beta-oxidation II (peroxisome): 60, 10
- benzoyl-CoA biosynthesis: 60, 10
- fatty acid beta-oxidation VI (peroxisome): 60, 10
- octane oxidation: 59, 2
- fatty acid alpha-oxidation II: 58, 1
- ceramide degradation by alpha-oxidation: 58, 1
- ceramide and sphingolipid recycling and degradation (yeast): 58, 1
- streptorubin B biosynthesis: 58, 10
- (5Z)-dodecenoate biosynthesis I: 56, 10
- 8-amino-7-oxononanoate biosynthesis I: 56, 10
- gondoate biosynthesis (anaerobic): 56, 10
- oleate biosynthesis IV (anaerobic): 56, 10
- (5Z)-dodecenoate biosynthesis II: 56, 10
- (8E,10E)-dodeca-8,10-dienol biosynthesis: 54, 15
- tetradecanoate biosynthesis (mitochondria): 53, 12
- cis-vaccenate biosynthesis: 52, 12
- suberin monomers biosynthesis: 51, 6
- heterolactic fermentation: 50, 20
- cutin biosynthesis: 47, 0
- stearate biosynthesis I (animals and fungi): 47, 0
- sporopollenin precursors biosynthesis: 47, 0
- octanoyl-[acyl-carrier protein] biosynthesis (mitochondria, yeast): 47, 10
- ethanol degradation II: 45, 6
- aromatic biogenic amine degradation (bacteria): 45, 2
- L-tryptophan degradation X (mammalian, via tryptamine): 44, 5
- adipate biosynthesis: 44, 10
- adipate degradation: 44, 10
- glycolysis I (from glucose 6-phosphate): 43, 14
- putrescine degradation III: 43, 2
- dopamine degradation: 43, 2
- glycolysis III (from glucose): 42, 13
- phenylacetate degradation I (aerobic): 42, 10
- benzoyl-CoA degradation I (aerobic): 42, 10
- stearate biosynthesis III (fungi): 42, 11
- cholesterol degradation to androstenedione I (cholesterol oxidase): 41, 6
- cholesterol degradation to androstenedione II (cholesterol dehydrogenase): 41, 6
- docosahexaenoate biosynthesis III (6-desaturase, mammals): 41, 7
- (4Z,7Z,10Z,13Z,16Z)-docosapentaenoate biosynthesis (6-desaturase): 41, 7
- methyl ketone biosynthesis (engineered): 41, 7
- pyruvate fermentation to hexanol (engineered): 40, 10
- palmitate biosynthesis I (type I fatty acid synthase): 40, 13
- glycolysis II (from fructose 6-phosphate): 39, 13
- L-glutamate degradation V (via hydroxyglutarate): 39, 21
- androstenedione degradation: 39, 7
- oleate biosynthesis I (plants): 39, 2
- 8-amino-7-oxononanoate biosynthesis IV: 39, 7
- BIFIDOSHUNT2: 38, 16
- 4-hydroxybenzoate biosynthesis III (plants): 38, 6
- androstenedione degradation II (anaerobic): 38, 6
- pyrimidine deoxyribonucleotides de novo biosynthesis I: 37, 30
- pyrimidine deoxyribonucleotides de novo biosynthesis II: 37, 8
- Bifidobacterium shunt: 37, 16
- salidroside biosynthesis: 37, 7
- pyruvate fermentation to isobutanol (engineered): 36, 15
- 3-hydroxypropanoate/4-hydroxybutanate cycle: 36, 21
- glycolysis IV (plant cytosol): 36, 13
- pyrimidine deoxyribonucleotides de novo biosynthesis III: 35, 30
- fatty acid biosynthesis initiation (type I): 35, 17
- phenylethanol biosynthesis: 35, 7
- capsaicin biosynthesis: 35, 1
- Spodoptera littoralis pheromone biosynthesis: 35, 10
- long chain fatty acid ester synthesis (engineered): 34, 6
- mitochondrial NADPH production (yeast): 34, 5
- pyruvate fermentation to butanol I: 34, 19
- formaldehyde assimilation II (assimilatory RuMP Cycle): 34, 11
- long-chain fatty acid activation: 33, 0
- wax esters biosynthesis II: 33, 0
- gamma-linolenate biosynthesis II (animals): 33, 0
- linoleate biosynthesis II (animals): 33, 0
- phosphatidylcholine acyl editing: 33, 0
- 6-gingerol analog biosynthesis (engineered): 33, 0
- alkane biosynthesis II: 33, 0
- icosapentaenoate biosynthesis II (6-desaturase, mammals): 33, 0
- icosapentaenoate biosynthesis III (8-desaturase, mammals): 33, 0
- ethanol degradation IV: 31, 2
- dZTP biosynthesis: 31, 5
- L-isoleucine degradation I: 31, 15
- tunicamycin biosynthesis: 30, 4
- adenosine nucleotides degradation I: 30, 9
- (R)- and (S)-3-hydroxybutanoate biosynthesis (engineered): 30, 8
- inosine 5'-phosphate degradation: 29, 10
- adenosine nucleotides degradation II: 29, 8
- pyruvate fermentation to butanol II (engineered): 29, 11
- detoxification of reactive carbonyls in chloroplasts: 29, 6
- 4-oxopentanoate degradation: 29, 8
- guanosine nucleotides degradation II: 28, 7
- guanosine nucleotides degradation I: 28, 7
- ethanol degradation III: 28, 1
- pyruvate fermentation to butanoate: 28, 14
- 1,3-propanediol biosynthesis (engineered): 28, 8
- L-phenylalanine degradation IV (mammalian, via side chain): 28, 6
- propanoate fermentation to 2-methylbutanoate: 28, 13
- L-arabinose degradation II: 28, 8
- Rubisco shunt: 27, 9
- guanosine nucleotides degradation III: 27, 8
- formaldehyde assimilation III (dihydroxyacetone cycle): 27, 15
- D-arabinose degradation V: 27, 8
- pyridine nucleotide cycling (plants): 26, 10
- histamine degradation: 26, 2
- hypotaurine degradation: 26, 3
- methylglyoxal degradation III: 26, 6
- D-galactose degradation IV: 26, 6
- Calvin-Benson-Bassham cycle: 25, 10
- glutaryl-CoA degradation: 25, 15
- fatty acid alpha-oxidation I (plants): 25, 1
- alkane oxidation: 25, 1
- limonene degradation IV (anaerobic): 25, 1
- 3-methylbutanol biosynthesis (engineered): 25, 12
- PWY-8427: 25, 6
- petroselinate biosynthesis: 25, 10
- glycogen degradation I: 24, 7
- pyrimidine deoxyribonucleotides biosynthesis from CTP: 24, 29
- homocysteine and cysteine interconversion: 24, 3
- L-isoleucine biosynthesis I (from threonine): 23, 13
- pyrimidine deoxyribonucleotides de novo biosynthesis IV: 23, 29
- PWY-8404: 23, 10
- butanol and isobutanol biosynthesis (engineered): 22, 14
- MUC-GLYCAN DEG: 22, 1
- gluconeogenesis I: 22, 15
- L-tryptophan degradation V (side chain pathway): 22, 6
- sitosterol degradation to androstenedione: 22, 3
- unsaturated, even numbered fatty acid beta-oxidation: 22, 4
- L-isoleucine biosynthesis III: 21, 10
- L-valine biosynthesis: 21, 10
- adenosine deoxyribonucleotides de novo biosynthesis II: 21, 6
- guanosine deoxyribonucleotides de novo biosynthesis II: 21, 6
- glycolysis V (Pyrococcus): 21, 7
- 2-methylpropene degradation: 21, 6
- methyl tert-butyl ether degradation: 21, 6
- glycogen degradation II: 21, 5
- L-valine degradation II: 21, 7
- L-leucine degradation III: 21, 7
- L-isoleucine degradation II: 21, 7
- adenine and adenosine salvage III: 20, 6
- ethanolamine utilization: 20, 9
- L-tyrosine degradation III: 20, 10
- L-phenylalanine degradation III: 20, 10
- TYR-DEG-4HPAC: 20, 1
- pyruvate fermentation to ethanol III: 20, 6
- (S)-propane-1,2-diol degradation: 20, 10
- L-methionine biosynthesis I: 20, 3
- bacterial bioluminescence: 20, 2
- tRNA charging: 20, 23
- L-isoleucine biosynthesis IV: 19, 10
- guanosine ribonucleotides de novo biosynthesis: 19, 6
- guanine and guanosine salvage II: 19, 5
- pyruvate fermentation to ethanol I: 19, 7
- acetylene degradation: 19, 8
- sucrose biosynthesis II: 19, 6
- L-phenylalanine degradation VI (Stickland reaction): 19, 20
- pentose phosphate pathway (non-oxidative branch) II: 19, 7
- L-methionine biosynthesis II (plants): 19, 2
- ethylbenzene degradation (anaerobic): 19, 3
- 4-ethylphenol degradation (anaerobic): 19, 3
- fatty acid beta-oxidation (peroxisome, yeast): 19, 3
- 10-cis-heptadecenoyl-CoA degradation (yeast): 19, 3
- 10-trans-heptadecenoyl-CoA degradation (reductase-dependent, yeast): 19, 3
- 10-trans-heptadecenoyl-CoA degradation (MFE-dependent, yeast): 19, 3
- 9-cis, 11-trans-octadecadienoyl-CoA degradation (isomerase-dependent, yeast): 19, 3
- jasmonic acid biosynthesis: 19, 3
- L-methionine degradation III: 18, 12
- pyruvate fermentation to ethanol II: 18, 12
- UTP and CTP dephosphorylation I: 18, 27
- guanine and guanosine salvage: 18, 6
- gluconeogenesis III: 18, 10
- L-tyrosine degradation V (Stickland reaction): 18, 19
- PWY-8017-2: 18, 19
- phenylethylamine degradation I: 18, 1
- L-tryptophan degradation VI (via tryptamine): 18, 1
- melatonin degradation II: 18, 1
- NAD salvage pathway III (to nicotinamide riboside): 17, 4
- UTP and CTP de novo biosynthesis: 17, 4
- guanosine deoxyribonucleotides de novo biosynthesis I: 17, 3
- adenosine deoxyribonucleotides de novo biosynthesis: 17, 3
- anaerobic energy metabolism (invertebrates, cytosol): 17, 10
- ethanol degradation I: 17, 6
- acetaldehyde biosynthesis I: 17, 6
- L-valine degradation I: 17, 17
- L-isoleucine biosynthesis II: 16, 12
- nucleoside and nucleotide degradation (archaea): 16, 3
- ppGpp biosynthesis: 16, 2
- purine deoxyribonucleosides salvage: 16, 2
- ethylmalonyl-CoA pathway: 16, 13
- beta-alanine biosynthesis II: 16, 11
- folate transformations II: 16, 8
- purine ribonucleosides degradation: 16, 5
- PWY-8440: 16, 8
- peptidoglycan recycling I: 15, 6
- pyrimidine deoxyribonucleotides dephosphorylation: 15, 2
- 3-hydroxypropanoate cycle: 15, 13
- pyrimidine deoxyribonucleotide phosphorylation: 15, 3
- adenine and adenosine salvage I: 15, 6
- Entner-Doudoroff pathway II (non-phosphorylative): 15, 5
- Entner-Doudoroff pathway III (semi-phosphorylative): 15, 10
- L-glutamate degradation XI (reductive Stickland reaction): 15, 11
- seleno-amino acid biosynthesis (plants): 15, 5
- starch biosynthesis: 15, 9
- N10-formyl-tetrahydrofolate biosynthesis: 15, 7
- FOLATE-SYN-GS1: 15, 4
- LNT-DEGRADATION: 15, 10
- C4 photosynthetic carbon assimilation cycle, PEPCK type: 14, 12
- CMP phosphorylation: 14, 3
- purine nucleobases degradation II (anaerobic): 14, 10
- hypoglycin biosynthesis: 14, 8
- PWY-8425: 14, 12
- methylaspartate cycle: 14, 9
- PEPTIDOGLYCANSYN-PWY2: 14, 11
- L-lysine biosynthesis IV: 14, 7
- D-galactose degradation I (Leloir pathway): 14, 5
- 4-hydroxybenzoate biosynthesis I (eukaryotes): 14, 7
- pentose phosphate pathway (non-oxidative branch): 14, 6
- xyloglucan degradation II (exoglucanase): 14, 0
- oleate biosynthesis II (animals and fungi): 14, 0
- phosphatidate metabolism, as a signaling molecule: 14, 1
- type I lipoteichoic acid biosynthesis (S. aureus): 14, 1
- C4 photosynthetic carbon assimilation cycle, NAD-ME type: 13, 12
- UDP-N-acetyl-D-galactosamine biosynthesis II: 13, 6
- formaldehyde assimilation I (serine pathway): 13, 11
- reductive TCA cycle II: 13, 8
- glutathione degradation (DUG pathway-yeast): 13, 7
- methylerythritol phosphate pathway I: 13, 7
- methylerythritol phosphate pathway II: 13, 7
- xanthine and xanthosine salvage: 13, 6
- adenine and adenosine salvage V: 13, 3
- purine deoxyribonucleosides degradation II: 13, 3
- purine deoxyribonucleosides degradation I: 13, 3
- gallate degradation III (anaerobic): 12, 12
- 4-aminobutanoate degradation V: 12, 14
- L-lysine biosynthesis V: 12, 6
- sucrose degradation III (sucrose invertase): 12, 5
- UDP-N-acetyl-D-glucosamine biosynthesis II: 12, 4
- reductive TCA cycle I: 12, 2
- leukotriene biosynthesis: 12, 5
- peptido-conjugates in tissue regeneration biosynthesis: 12, 5
- sucrose degradation II (sucrose synthase): 12, 4
- sucrose degradation IV (sucrose phosphorylase): 12, 4
- 4-methylcatechol degradation (ortho cleavage): 12, 4
- muropeptide degradation: 12, 2
- starch degradation V: 12, 4
- salinosporamide A biosynthesis: 12, 4
- fatty acid biosynthesis initiation I: 12, 10
- NAD phosphorylation and dephosphorylation: 11, 2
- reductive glycine pathway of autotrophic CO2 fixation: 11, 6
- polyhydroxybutanoate biosynthesis: 11, 8
- coenzyme B biosynthesis: 11, 3
- UMP biosynthesis II: 11, 10
- tropane alkaloids biosynthesis: 11, 5
- sucrose degradation V (sucrose alpha-glucosidase): 11, 7
- uracil degradation I (reductive): 11, 9
- thymine degradation: 11, 9
- pentose phosphate pathway (partial): 11, 2
- L-leucine degradation I: 11, 16
- succinate fermentation to butanoate: 11, 17
- arsenic detoxification (mammals): 11, 3
- fluoroacetate and fluorothreonine biosynthesis: 11, 3
- 4-chlorocatechol degradation: 11, 1
- 3-chlorocatechol degradation I (ortho): 11, 1
- 4,5-dichlorocatechol degradation: 11, 1
- 5-chloro-3-methyl-catechol degradation: 11, 1
- chlorosalicylate degradation: 11, 1
- 2,4-dichlorotoluene degradation: 11, 1
- 2,5-dichlorotoluene degradation: 11, 1
- 3,4-dichlorotoluene degradation: 11, 1
- 3-chlorocatechol degradation II (ortho): 11, 1
- flavin biosynthesis I (bacteria and plants): 10, 5
- NAD/NADP-NADH/NADPH cytosolic interconversion (yeast): 10, 3
- S-adenosyl-L-methionine salvage I: 10, 4
- PWY-6151-GS: 10, 4
- adenine salvage: 10, 4
- L-glutamine biosynthesis III: 10, 5
- glycine biosynthesis II: 10, 4
- glycine cleavage: 10, 4
- UDP-N-acetylmuramoyl-pentapeptide biosynthesis II (lysine-containing): 10, 9
- UDP-N-acetylmuramoyl-pentapeptide biosynthesis I (meso-diaminopimelate containing): 10, 9
- TCA cycle IV (2-oxoglutarate decarboxylase): 10, 6
- TCA cycle II (plants and fungi): 10, 4
- TCA cycle III (animals): 10, 4
- acrylate degradation: 10, 5
- propanoyl-CoA degradation II: 10, 5
- L-cysteine biosynthesis III (from L-homocysteine): 10, 3
- tetrahydrofolate biosynthesis: 10, 3
- dTMP de novo biosynthesis (mitochondrial): 10, 1
- glycogen biosynthesis I (from ADP-D-Glucose): 10, 7
- dTDP-L-rhamnose biosynthesis: 10, 8
- L-leucine biosynthesis: 10, 7
- BAI-PWY: 10, 6
- starch degradation I: 9, 2
- flavin biosynthesis III (fungi): 9, 5
- EXC-STARCH-N27: 9, 25
- NAD salvage pathway I (PNC VI cycle): 9, 6
- glyoxylate assimilation: 9, 9
- NAD de novo biosynthesis I (from aspartate): 9, 5
- L-proline biosynthesis I: 9, 3
- L-arginine biosynthesis II (acetyl cycle): 9, 9
- L-arginine degradation X (arginine monooxygenase pathway): 9, 2
- indole-3-acetate biosynthesis II: 9, 4
- TCA cycle VIII (Chlamydia): 9, 5
- TCA cycle V (2-oxoglutarate synthase): 9, 2
- TCA cycle I (prokaryotic): 9, 2
- L-tryptophan degradation IV (via indole-3-lactate): 9, 4
- starch degradation III: 9, 4
- anandamide biosynthesis I: 9, 1
- pyrimidine deoxyribonucleosides degradation: 9, 3
- phosphatidylcholine biosynthesis II: 9, 2
- di-trans,poly-cis-undecaprenyl phosphate biosynthesis: 9, 3
- PWY66-429: 9, 9
- pyruvate fermentation to (R)-acetoin I: 8, 11
- pyruvate fermentation to (S)-acetoin: 8, 7
- pyruvate decarboxylation to acetyl CoA: 8, 10
- chitin degradation II (Vibrio): 8, 1
- chitin degradation III (Serratia): 8, 1
- peptidoglycan recycling II: 8, 1
- NAD(P)/NADPH interconversion: 8, 4
- L-citrulline biosynthesis: 8, 6
- stachyose degradation: 8, 2
- glucose and glucose-1-phosphate degradation: 8, 3
- trehalose degradation V: 8, 3
- GDP-glucose biosynthesis: 8, 3
- partial TCA cycle (obligate autotrophs): 8, 2
- sulfolactate degradation III: 8, 6
- coenzyme M biosynthesis II: 8, 7
- UDP-N-acetyl-D-glucosamine biosynthesis I: 8, 3
- L-lysine biosynthesis I: 8, 9
- L-lysine biosynthesis II: 8, 16
- L-lysine biosynthesis VI: 8, 8
- glutathione-mediated detoxification I: 8, 6
- glutathione-mediated detoxification II: 8, 6
- felinine and 3-methyl-3-sulfanylbutan-1-ol biosynthesis: 8, 6
- UMP biosynthesis I: 8, 9
- UMP biosynthesis III: 8, 10
- UDP-N-acetylmuramoyl-pentapeptide biosynthesis III (meso-diaminopimelate containing): 8, 7
- TRPSYN-PWY2: 8, 8
- formaldehyde oxidation I: 8, 3
- hydrogen sulfide biosynthesis II (mammalian): 8, 3
- glucosylglycerol biosynthesis: 8, 5
- folate transformations I: 8, 7
- L-leucine degradation IV (Stickland reaction): 8, 11
- PWY-8448: 8, 1
- TCA cycle VII (acetate-producers): 8, 7
- phenylpropanoid biosynthesis: 8, 4
- catechol degradation to beta-ketoadipate: 8, 1
- bile acid 7alpha-dehydroxylation: 8, 6
- iso-bile acids biosynthesis I: 8, 2
- bile acid 7beta-dehydroxylation: 8, 6
- bile acids 3-O-epimerization: 8, 2
- pyruvate fermentation to (R)-acetoin II: 7, 6
- flavin biosynthesis II (archaea): 7, 5
- poly(ribitol phosphate) wall teichoic acid biosynthesis I (B. subtilis): 7, 25
- poly(ribitol phosphate) wall teichoic acid biosynthesis II (S. aureus): 7, 25
- poly(3-O-beta-D-glucopyranosyl-N-acetylgalactosamine 1-phosphate) wall teichoic acid biosynthesis: 7, 25
- poly(glycerol phosphate) wall teichoic acid biosynthesis: 7, 25
- NAD salvage pathway II (PNC IV cycle): 7, 5
- NAD salvage pathway V (PNC V cycle): 7, 4
- 2-oxoisovalerate decarboxylation to isobutanoyl-CoA: 7, 4
- 2-oxoglutarate decarboxylation to succinyl-CoA: 7, 4
- (S)-lactate fermentation to propanoate, acetate and hydrogen: 7, 13
- L-isoleucine biosynthesis V: 7, 1
- L-arginine biosynthesis III (via N-acetyl-L-citrulline): 7, 8
- D-galactose detoxification: 7, 2
- indole-3-acetate biosynthesis III (bacteria): 7, 1
- indole-3-acetate biosynthesis IV (bacteria): 7, 1
- acrylonitrile degradation I: 7, 1
- L-aspartate degradation I: 7, 5
- L-aspartate biosynthesis: 7, 5
- L-glutamate degradation II: 7, 5
- L-aspartate degradation II: 7, 5
- (R)-cysteate degradation: 7, 5
- L-lysine biosynthesis III: 7, 7
- L-lysine degradation X: 7, 4
- THRBIOSYN-GS: 7, 4
- photorespiration: 7, 8
- photorespiration II: 7, 9
- photorespiration III: 7, 8
- L-tryptophan biosynthesis: 7, 8
- rosmarinic acid biosynthesis I: 7, 8
- ethylene glycol biosynthesis (engineered): 7, 6
- glucosinolate biosynthesis from homomethionine: 7, 1
- glucosinolate biosynthesis from phenylalanine: 7, 1
- glucosinolate biosynthesis from tryptophan: 7, 1
- glucosinolate biosynthesis from tyrosine: 7, 1
- S-(6-hydroxy-4-methylhexan-4-yl)-L-cysteinylglycine degradation: 7, 1
- glucosinolate biosynthesis from dihomomethionine: 7, 1
- glucosinolate biosynthesis from trihomomethionine: 7, 1
- glucosinolate biosynthesis from tetrahomomethionine: 7, 1
- glucosinolate biosynthesis from pentahomomethionine: 7, 1
- glucosinolate biosynthesis from hexahomomethionine: 7, 1
- folate polyglutamylation: 7, 3
- CDP-6-deoxy-D-gulose biosynthesis: 7, 4
- glycogen biosynthesis III (from alpha-maltose 1-phosphate): 7, 4
- phosphatidylcholine biosynthesis I: 7, 1
- plasmalogen biosynthesis I (aerobic): 7, 1
- L-histidine degradation III: 7, 15
- PWY-8187: 7, 2
- glyoxylate cycle: 7, 2
- TCA cycle VI (Helicobacter): 7, 2
- L-arabinose degradation I: 7, 5
- (aminomethyl)phosphonate degradation: 6, 4
- glyphosate degradation III: 6, 4
- NAD phosphorylation and transhydrogenation: 6, 1
- PWY-8148: 6, 1
- NAD de novo biosynthesis IV (anaerobic): 6, 4
- NAD de novo biosynthesis III: 6, 4
- adenine and adenosine salvage II: 6, 5
- autoinducer AI-2 biosynthesis I: 6, 2
- autoinducer AI-2 biosynthesis II (Vibrio): 6, 2
- methylglyoxal degradation VI: 6, 5
- glycine betaine degradation I: 6, 3
- mevalonate pathway II (archaea): 6, 6
- isopropanol biosynthesis (engineered): 6, 4
- L-lysine degradation I: 6, 3
- D-xylose degradation IV: 6, 8
- L-cysteine biosynthesis I: 6, 4
- seleno-amino acid detoxification and volatilization I: 6, 2
- L-phenylalanine biosynthesis I: 6, 5
- L-phenylalanine biosynthesis III (cytosolic, plants): 6, 5
- UDP-N-acetyl-D-galactosamine biosynthesis III: 6, 2
- pentose phosphate pathway (oxidative branch) I: 6, 4
- 1,2-propanediol biosynthesis from lactate (engineered): 6, 3
- streptomycin biosynthesis: 6, 3
- biotin-carboxyl carrier protein assembly: 6, 3
- lactose degradation III: 6, 1
- N-acetylneuraminate and N-acetylmannosamine degradation II: 6, 2
- L-arginine degradation VI (arginase 2 pathway): 6, 1
- L-proline biosynthesis III: 6, 1
- chorismate biosynthesis from 3-dehydroquinate: 6, 6
- FUCDEGRA-NP: 6, 5
- pyridoxal 5'-phosphate biosynthesis I: 6, 4
- choline biosynthesis III: 6, 1
- cob(II)yrinate a,c-diamide biosynthesis II (late cobalt incorporation): 6, 3
- cob(II)yrinate a,c-diamide biosynthesis I (early cobalt insertion): 6, 4
- bile acid biosynthesis, neutral pathway: 6, 3
- ISOBILE-BIOSYN: 6, 2
- adenosylcobalamin biosynthesis from adenosylcobinamide-GDP I: 6, 2
- adeninyl adenosylcobamide biosynthesis from adenosylcobinamide-GDP: 6, 2
- 2-methyladeninyl adenosylcobamide biosynthesis from adenosylcobinamide-GDP: 6, 2
- 5-methoxy-6-methylbenzimidazolyl adenosylcobamide biosynthesis from adenosylcobinamide-GDP: 6, 2
- 5-methoxybenzimidazolyl adenosylcobamide biosynthesis from adenosylcobinamide-GDP: 6, 2
- 5-methylbenzimidazolyl adenosylcobamide biosynthesis from adenosylcobinamide-GDP: 6, 2
- 5-hydroxybenzimidazolyl adenosylcobamide biosynthesis from adenosylcobinamide-GDP: 6, 2
- benzimidazolyl adenosylcobamide biosynthesis from adenosylcobinamide-GDP: 6, 2
- acyl-[acyl-carrier protein] thioesterase pathway: 6, 2
- palmitoleate biosynthesis II (plants and bacteria): 6, 2
- mycobacterial sulfolipid biosynthesis: 6, 2
- phosphate acquisition: 5, 1
- adenosine ribonucleotides de novo biosynthesis: 5, 3
- C4 photosynthetic carbon assimilation cycle, NADP-ME type: 5, 7
- NAD biosynthesis from 2-amino-3-carboxymuconate semialdehyde: 5, 3
- reductive monocarboxylic acid cycle: 5, 1
- chitin degradation to ethanol: 5, 5
- L-threonine degradation V: 5, 5
- glycine betaine degradation III: 5, 2
- L-lysine fermentation to acetate and butanoate: 5, 9
- lactate fermentation to acetate, CO2 and hydrogen (Desulfovibrionales): 5, 2
- cis-genanyl-CoA degradation: 5, 5
- pyruvate fermentation to acetone: 5, 3
- isoprene biosynthesis II (engineered): 5, 5
- mevalonate pathway IV (archaea): 5, 5
- mevalonate pathway I: 5, 5
- L-Ndelta-acetylornithine biosynthesis: 5, 3
- ammonia assimilation cycle III: 5, 4
- L-asparagine biosynthesis III (tRNA-dependent): 5, 6
- purine nucleobases degradation I (anaerobic): 5, 9
- nicotine biosynthesis: 5, 3
- incomplete reductive TCA cycle: 5, 0
- toxoflavin biosynthesis: 5, 2
- L-arabinose degradation IV: 5, 9
- crotonyl-CoA/ethylmalonyl-CoA/hydroxybutyryl-CoA cycle (engineered): 5, 5
- L-arginine biosynthesis IV (archaebacteria): 5, 6
- ARGSYN-SUCC-PWY: 5, 7
- phosphinothricin tripeptide biosynthesis: 5, 2
- phosalacine biosynthesis: 5, 2
- L-phenylalanine biosynthesis II: 5, 5
- myo-inositol degradation I: 5, 5
- beta-alanine degradation II: 5, 1
- mannitol cycle: 5, 2
- D-sorbitol degradation I: 5, 6
- chitin derivatives degradation: 5, 4
- GDP-mannose biosynthesis: 5, 2
- PWY-8359: 5, 7
- pyruvate fermentation to propanoate II (acrylate pathway): 5, 13
- UDP-alpha-D-glucose biosynthesis I: 5, 2
- diethylphosphate degradation: 5, 1
- glycerophosphodiester degradation: 5, 1
- Entner-Doudoroff shunt: 5, 7
- N-acetyl-D-galactosamine degradation: 5, 8
- D-galactosamine and N-acetyl-D-galactosamine degradation: 5, 8
- 5-aminoimidazole ribonucleotide biosynthesis I: 5, 5
- inosine-5'-phosphate biosynthesis I: 5, 4
- inosine-5'-phosphate biosynthesis III: 5, 4
- PHLOROGLUCINOL-DEG-PWY: 5, 1
- phosphopantothenate biosynthesis I: 5, 2
- 1,3-dimethylbenzene degradation to 3-methylbenzoate: 5, 3
- 1,4-dimethylbenzene degradation to 4-methylbenzoate: 5, 3
- 3-chlorotoluene degradation II: 5, 3
- salicin biosynthesis: 5, 3
- toluene degradation to benzoate: 5, 3
- L-threonine degradation III (to methylglyoxal): 5, 4
- N-acetylneuraminate and N-acetylmannosamine degradation I: 5, 2
- dTDP-D-desosamine biosynthesis: 5, 5
- dTDP-N-acetylviosamine biosynthesis: 5, 5
- inulin degradation: 5, 1
- allantoin degradation to ureidoglycolate II (ammonia producing): 5, 8
- thiamine salvage IV (yeast): 5, 3
- cyclopropane fatty acid (CFA) biosynthesis: 5, 1
- sterculate biosynthesis: 5, 1
- starch degradation II: 5, 2
- peptidoglycan maturation (meso-diaminopimelate containing): 5, 4
- urea cycle: 4, 5
- 4-amino-2-methyl-5-diphosphomethylpyrimidine biosynthesis II: 4, 1
- S-adenosyl-L-methionine cycle II: 4, 2
- spermidine biosynthesis I: 4, 2
- 5'-deoxyadenosine degradation II: 4, 1
- protocatechuate degradation I (meta-cleavage pathway): 4, 6
- L-threonine degradation I: 4, 6
- ketogenesis: 4, 4
- mevalonate pathway III (archaea): 4, 3
- PWY-8189: 4, 1
- mycolyl-arabinogalactan-peptidoglycan complex biosynthesis: 4, 2
- trans-4-hydroxy-L-proline degradation I: 4, 9
- L-homoserine biosynthesis: 4, 3
- L-serine biosynthesis II: 4, 7
- L-cysteine biosynthesis VII (from S-sulfo-L-cysteine): 4, 1
- seleno-amino acid detoxification and volatilization III: 4, 1
- L-methionine degradation II: 4, 1
- dimethyl sulfide biosynthesis from methionine: 4, 1
- (S)-reticuline biosynthesis I: 4, 3
- L-tyrosine biosynthesis I: 4, 6
- coumarins biosynthesis (engineered): 4, 5
- beta-alanine degradation I: 4, 2
- serotonin and melatonin biosynthesis: 4, 1
- traumatin and (Z)-3-hexen-1-yl acetate biosynthesis: 4, 4
- erythritol biosynthesis I: 4, 4
- erythritol biosynthesis II: 4, 4
- N-acetylglucosamine degradation I: 4, 3
- D-sorbitol biosynthesis I: 4, 1
- 1,5-anhydrofructose degradation: 4, 1
- sucrose biosynthesis III: 4, 1
- L-cysteine biosynthesis IX (Trichomonas vaginalis): 4, 4
- putrescine degradation I: 4, 3
- acrylate degradation II: 4, 4
- glycine betaine degradation II (mammalian): 4, 2
- 2'-deoxy-alpha-D-ribose 1-phosphate degradation: 4, 4
- 4-deoxy-L-threo-hex-4-enopyranuronate degradation: 4, 7
- 3,6-anhydro-alpha-L-galactopyranose degradation: 4, 7
- sedoheptulose bisphosphate bypass: 4, 2
- 5-aminoimidazole ribonucleotide biosynthesis II: 4, 4
- IMPSYN-HIGH-HCO3: 4, 3
- L-alanine biosynthesis I: 4, 2
- L-valine degradation III (oxidative Stickland reaction): 4, 1
- PWY-8184: 4, 1
- L-leucine degradation V (oxidative Stickland reaction): 4, 1
- mono-trans, poly-cis decaprenyl phosphate biosynthesis: 4, 2
- all-trans-farnesol biosynthesis: 4, 1
- bisabolene biosynthesis (engineered): 4, 1
- nicotinate degradation III: 4, 5
- rosmarinic acid biosynthesis II: 4, 1
- tetrahydrofolate biosynthesis II: 4, 2
- ethylene glycol degradation: 4, 4
- L-lactaldehyde degradation (anaerobic): 4, 4
- 2,5-xylenol and 3,5-xylenol degradation: 4, 5
- phenyl adenosylcobamide biosynthesis from adenosylcobinamide-GDP: 4, 1
- 4-methylphenyl adenosylcobamide biosynthesis from adenosylcobinamide-GDP: 4, 1
- adenosylcobalamin biosynthesis from adenosylcobinamide-GDP II: 4, 1
- thiazole component of thiamine diphosphate biosynthesis I: 4, 4
- THIAZOLE-SYN-GS1: 4, 4
- diacylglycerol biosynthesis (PUFA enrichment in oilseed): 4, 0
- ricinoleate biosynthesis: 4, 0
- anandamide biosynthesis II: 4, 0
- palmitoyl ethanolamide biosynthesis: 4, 0
- sulfoquinovose degradation I: 4, 6
- superoxide radicals degradation: 3, 1
- methanol oxidation to formaldehyde IV: 3, 1
- PWY2: 3, 1
- tetrapyrrole biosynthesis I (from glutamate): 3, 3
- UTP and CTP dephosphorylation II: 3, 25
- ATP biosynthesis: 3, 24